AGORA2 Enterococcus faecium E1039: Flavonoid, isoflavonoid, and polyphenol metabolism
Organism: Enterococcus faecium E1039
14 reactions and 14 genes.

reaction | equation | compartment | EC | gene rule | PMID
S-Adenosyl-L-methionine:zymosterol C-methyltransferase | S-Adenosyl-L-methionine + zymosterol <=> S-Adenosyl-L-homocysteine + Fecosterol + H+ | cytosol | - | EFME1039_RS13305 or E6A31_RS05195 | -
S-Adenosyl-L-methionine: Cycloartenol Methyltransferase | S-Adenosyl-L-methionine + Cycloartenol <=> 24-Methylenecycloartanol + S-Adenosyl-L-homocysteine + H+ | cytosol | - | E6A31_RS05195 or EFME1039_RS13305 | -
S-Adenosyl-L-methionine:5,7,4-trihydroxyflavone 4-O-methyltransferase | S-Adenosyl-L-methionine + Apigenin <=> Acacetin + S-Adenosyl-L-homocysteine + H+ | cytosol | - | EFME1039_RS04345 or WP_002302000.1 | -
hydroxycinnamoyl-CoA:anthocyanidin 3,5-diglucoside 5-O-glucoside-6-O-hydroxycinnamoyltransferase | Caffeoyl-CoA + Pelargonidin 3,5-di-beta-D-glucoside <=> CoA + H+ + Pelargonidin 3-glucoside 5-caffeoylglucoside | cytosol | - | EFME1039_RS08470 | -
hydroxycinnamoyl-CoA:anthocyanidin 3,5-diglucoside 5-O-glucoside-6-O-hydroxycinnamoyltransferase | Caffeoyl-CoA + Delphinidin 3,5-diglucoside <=> CoA + Delphinidin 3-glucoside 5-caffoyl-glucoside + H+ | cytosol | - | EFME1039_RS08470 | -
hydroxycinnamoyl-CoA:anthocyanidin 3,5-diglucoside 5-O-glucoside-6-O-hydroxycinnamoyltransferase | 4-coumaroyl-CoA(4-) + Pelargonidin 3,5-di-beta-D-glucoside <=> Pelargonidin 3-O-beta-D-glucoside 5-O-(6-coumaroyl-beta-D-glucoside) + CoA | cytosol | - | EFME1039_RS08470 | -
hydroxycinnamoyl-CoA:anthocyanidin 3,5-diglucoside 5-O-glucoside-6-O-hydroxycinnamoyltransferase | 4-coumaroyl-CoA(4-) + Delphinidin 3,5-diglucoside <=> Delphinidin 3-O-beta-D-glucoside 5-O-(6-coumaroyl-beta-D-glucoside) + CoA | cytosol | - | EFME1039_RS08470 | -
hydroxycinnamoyl-CoA:anthocyanidin 3,5-diglucoside 5-O-glucoside-6-O-hydroxycinnamoyltransferase | Caffeoyl-CoA + Cyanin <=> Cyanidin 3-glucoside 5-caffeoylglucoside + CoA + H+ | cytosol | - | EFME1039_RS08470 | -
hydroxycinnamoyl-CoA:anthocyanidin 3,5-diglucoside 5-O-glucoside-6-O-hydroxycinnamoyltransferase | 4-coumaroyl-CoA(4-) + Cyanin <=> Cyanidin 3-O-beta-D-glucoside 5-O-(6-coumaroyl-beta-D-glucoside) + CoA | cytosol | - | EFME1039_RS08470 | -
(R)-mandelate:NAD+ 2-oxidoreductase | NAD+ + (R)-Mandelate <=> Benzoylformate + H+ + NADH | cytosol | - | E6A31_RS02070 or EFME1039_RS12425 | -
(R)-(+)-Citronellal:NAD+ Oxidoreductase | H2O + NAD+ + (R)-(+)-Citronellal <=> Citronellate + 2 H+ + NADH | cytosol | - | EFME1039_RS12425 or E6A31_RS02070 | -
(S)-(-)-Citronellal:NAD+ Oxidoreductase | H2O + NAD+ + (S)-3,7-Dimethyloct-6-enal <=> Citronellate + 2 H+ + NADH | cytosol | - | EFME1039_RS12425 or E6A31_RS02070 | -
violaxanthin-neoxanthin isomerase (epoxide-opening) | Violaxanthin <=> Neoxanthin | cytosol | - | WP_002318444.1 or EFME1039_RS10940 or EFME1039_RS10450 or E6A31_RS02800 or WP_002319124.1 or WP_002318545.1 or EFME1039_RS12630 | -
violaxanthin-neoxanthin isomerase (epoxide-opening) | 9-cis-Neoxanthin <=> 9-cis-Violaxanthin | cytosol | - | EFME1039_RS12630 or E6A31_RS02800 or WP_002318545.1 or WP_002319124.1 or EFME1039_RS10940 or EFME1039_RS10450 or WP_002318444.1 | -